One subsystem of Generated by homology with MetaCyc database (JunGeng/Microbiota-D3), a genome-scale metabolic model of Ruminococcaceae bacterium D16: 3 reactions and 3 genes.

reaction | equation | compartment | EC | gene rule | PMID
glucose-1-phosphate thymidylyltransferase;dTDP-glucose pyrophosphorylase | alpha-D-glucopyranose 1-phosphate + H+ + dTTP -> dTDP-alpha-D-glucose + diphosphate | system | 2.7.7.24 | WP_008981006.1 | -
dTDP-glucose 4,6-dehydratase;dTDP-D-glucose 4,6-dehydratase;dTDP-glucose-4,6-dehydratase | dTDP-alpha-D-glucose -> dTDP-4-dehydro-6-deoxy-alpha-D-glucopyranose + H2O | system | 4.2.1.46 | WP_008980675.1 | -
dTDP-2,6-dideoxy-D-glycero-hex-2-enos-4-ulose 3-ketoreductase;dTDP-3,4-didehydro-2,6-dideoxy-alpha-D-glucose reductase;dTDP-3,4-diketo-2,6-dideoxy-D-glucose 3-ketoreductase | dTDP-3,4-didehydro-2,6-dideoxy-alpha-D-glucose + NADPH + H+ -> dTDP-4-dehydro-2,6-dideoxy-alpha-D-threo-hexopyranose + NADP+ | system | 1.1.1.384 | WP_040649323.1 | 11932454

Genes: WP_008981006.1, WP_008980675.1, WP_040649323.1

Subsystem: dTDP-L-olivose biosynthesis